Pyruvate metabolism in Clostridium indolis DSM 755
Subsystem of AGORA 1.03 Clostridium indolis DSM 755, a genome-scale metabolic model of Clostridium indolis DSM 755. It holds 22 reactions and 52 genes.

1. alcohol dehydrogenase (glycerol), EC 1.1.1.21, 1.1.1.72
   D-Glyceraldehyde + H+ + NADH <=> Glycerol + NAD+  (cytosol)
   Genes: g.209340.CDS.5348 or g.209340.CDS.5053 or g.209340.CDS.2480 or g.209340.CDS.726 or g.209340.CDS.3725 or g.209340.CDS.3423 or g.209340.CDS.1417 or g.209340.CDS.2005 or g.209340.CDS.3314

2. alcohol dehydrogenase (butanol), EC 1.1.1, 1.1.1.-
   butanol + NAD+ <=> Butanal + H+ + NADH  (cytosol)
   Genes: (g.209340.CDS.4967 or g.209340.CDS.417 or g.209340.CDS.2840 or g.209340.CDS.1356) and unknown gene

3. Dihydroxyacetone phosphotransferase, EC 2.7.1.121
   glycerone + Phosphoenolpyruvate => Dihydroxyacetone phosphate + pyruvate  (cytosol)
   Genes: (g.209340.CDS.5254 or g.209340.CDS.5100 or g.209340.CDS.786) or (g.209340.CDS.374 or g.209340.CDS.5250 or g.209340.CDS.5404)

4. Methylglyoxal Synthase, EC 4.2.3.3
   Dihydroxyacetone phosphate => methylglyoxal + phosphate  (cytosol)
   Genes: g.209340.CDS.4217 or g.209340.CDS.2223

5. Lactoylglutathione Lyase, EC 4.4.1.5
   Reduced glutathione + methylglyoxal => (R)-S-lactoylglutathionate(1-)  (cytosol)
   Genes: g.209340.CDS.4594 or g.209340.CDS.893

6. Hydroxyacylglutathione Hydrolase, EC 3.1.2.6
   H2O + (R)-S-lactoylglutathionate(1-) => Reduced glutathione + H+ + (R)-lactate  (cytosol)
   Genes: g.209340.CDS.2201

7. D-Lactate dehydrogenase irreversible
   2 Ferricytochrome c + (R)-lactate => 2 Ferrocytochrome C + 2 H+ + pyruvate  (cytosol)
   Genes: g.209340.CDS.3100

8. D-Lactate Dehydrogenase, EC 1.1.1.28
   (R)-lactate + NAD+ <=> H+ + NADH + pyruvate  (cytosol)
   Genes: g.209340.CDS.3100 or g.209340.CDS.3100

9. pyruvate formate lyase, EC 2.3.1.54
   CoA + pyruvate => Acetyl-CoA + Formate  (cytosol)
   Genes: (g.209340.CDS.5257 or g.209340.CDS.2243 or g.209340.CDS.1451 or g.209340.CDS.1710 or g.209340.CDS.899 or g.209340.CDS.4080) or (g.209340.CDS.5523 or g.209340.CDS.283 or g.209340.CDS.1933 or g.209340.CDS.1589)

10. acetaldehyde dehydrogenase (acetylating), EC 1.2.1.10
   acetaldehyde + CoA + NAD+ <=> Acetyl-CoA + H+ + NADH  (cytosol)
   Genes: g.209340.CDS.1417 or g.209340.CDS.726 or g.209340.CDS.3314

11. Acetyl-CoA:carbon-dioxide ligase (ADP-forming)
   Acetyl-CoA + Carboxybiotin-carboxyl-carrier protein => Holocarboxylase (biotin covalent bound to Lys residue of apoC) + Malonyl-CoA  (cytosol)
   Genes: (g.209340.CDS.1669 or g.209340.CDS.6037) and g.209340.CDS.6037

12. Pyruvate-flavodoxin oxidoreductase (EC 1.2.7.-)
   Acetyl-CoA + CO2 + Reduced ferredoxin <=> CoA + Oxidized ferredoxin + H+ + pyruvate  (cytosol)
   Genes: g.209340.CDS.5671

13. phosphotransacetylase, EC 2.3.1.8
   Acetyl-CoA + phosphate <=> Acetyl phosphate + CoA  (cytosol)
   Genes: g.209340.CDS.5839 or g.209340.CDS.3738

14. acetate kinase, EC 2.7.2.1, 2.7.2.15
   acetate + ATP <=> Acetyl phosphate + ADP  (cytosol)
   Genes: g.209340.CDS.5187

15. acylphosphatase (2), EC 3.6.1.7
   Acetyl phosphate + H2O => acetate + H+ + phosphate  (cytosol)
   Genes: g.209340.CDS.5226 or g.209340.CDS.2438

16. Pyrophosphate:acetate phosphotransferase
   acetate + Diphosphate => Acetyl phosphate + phosphate  (cytosol)
   Genes: g.209340.CDS.93 or g.209340.CDS.4005 or g.209340.CDS.903

17. D-lactate dehydrogenase
   (R)-lactate + Ubiquinone-8 => pyruvate + Ubiquinol-8  (cytosol)
   Genes: g.209340.CDS.3100

18. S lactate acetaldehyde lyase formate forming, irreversible
   (S)-lactate => acetaldehyde + Formate  (cytosol)
   Genes: g.209340.CDS.2260 or g.209340.CDS.279 or g.209340.CDS.5679

19. Lactaldehyde reductase (glycolaldehyde)
   glycolaldehyde + H+ + NADH <=> 1,2-Ethanediol + NAD+  (cytosol)
   Genes: g.209340.CDS.4499

20. L-Lactate dehydrogenase, irreversible
   2 Ferricytochrome c + (S)-lactate => 2 Ferrocytochrome C + 2 H+ + pyruvate  (cytosol)
   Genes: g.209340.CDS.2744 or g.209340.CDS.5951

21. L-Lactate dehydrogenase (ubiquinone), EC 1.1.2.3
   (S)-lactate + Ubiquinone-8 => pyruvate + Ubiquinol-8  (cytosol)
   Genes: g.209340.CDS.2744 or g.209340.CDS.5951

22. L-Lactate dehydrogenase (menaquinone), EC 1.1.2.3
   (S)-lactate + Menaquinone 8 => Menaquinol 8 + pyruvate  (cytosol)
   Genes: g.209340.CDS.2744 or g.209340.CDS.5951

Genes: g.209340.CDS.1417, g.209340.CDS.726, g.209340.CDS.3314, g.209340.CDS.1669, g.209340.CDS.6037, g.209340.CDS.5187, g.209340.CDS.5226, g.209340.CDS.2438, g.209340.CDS.5348, g.209340.CDS.5053, g.209340.CDS.2480, g.209340.CDS.3725, g.209340.CDS.3423, g.209340.CDS.2005, g.209340.CDS.4967, g.209340.CDS.417, g.209340.CDS.2840, g.209340.CDS.1356, g.209340.CDS.5254, g.209340.CDS.5100, g.209340.CDS.786, g.209340.CDS.374, g.209340.CDS.5250, g.209340.CDS.5404, g.209340.CDS.3100, g.209340.CDS.2201, g.209340.CDS.2260, g.209340.CDS.279, g.209340.CDS.5679, g.209340.CDS.4499, g.209340.CDS.4594, g.209340.CDS.893, g.209340.CDS.2744, g.209340.CDS.5951, g.209340.CDS.4217, g.209340.CDS.2223, g.209340.CDS.5257, g.209340.CDS.2243, g.209340.CDS.1451, g.209340.CDS.1710, g.209340.CDS.899, g.209340.CDS.4080, g.209340.CDS.5523, g.209340.CDS.283, g.209340.CDS.1933, g.209340.CDS.1589, g.209340.CDS.5671, g.209340.CDS.93, g.209340.CDS.4005, g.209340.CDS.903, g.209340.CDS.5839, g.209340.CDS.3738